One subsystem of D2R18 (sirno/niche_expansion_data), a genome-scale metabolic model of an organism or community that the file does not name: 11 reactions and 15 genes.
The model file names no subsystems; reactions are grouped by the subsystem or pathway that their identifiers have in BiGG, VMH, KEGG or MetaCyc, so a group may be only a fragment of its pathway.

- Cys-Gly + H2O -> L-Cysteine + Glycine in the cytosol. Alanyl aminopeptidase (cys-gly) (EC 3.4.13.18), encoded by SEED_fig_6666666_289147_peg_1955 or SEED_fig_6666666_289147_peg_2388 or SEED_fig_6666666_289147_peg_3599.
- O-Acetyl-L-serine + Reduced thioredoxin + Thiosulfate <-> Acetate + L-Cysteine + H+ + Sulfite + Oxidized thioredoxin in the cytosol. Cysteine synthase  Thiosulfate (EC 2.5.1.47, 2.5.1.49, 4.2.99.8), no gene assigned.
- ATP + GTP + H2O + Sulfate -> Adenosine 5'-phosphosulfate + GDP + Phosphate + Diphosphate in the cytosol. Sulfate adenyltransferase (EC 2.7.7.4), encoded by SEED_fig_6666666_289147_peg_1699 or SEED_fig_6666666_289147_peg_2023.
- Adenosine 5'-phosphosulfate + ATP -> ADP + H+ + 3'-Phosphoadenylyl sulfate in the cytosol. Adenylyl-sulfate kinase (EC 2.7.1.25), encoded by SEED_fig_6666666_289147_peg_355.
- 3'-Phosphoadenylyl sulfate + Reduced thioredoxin -> 2 H+ + Adenosine 3',5'-bisphosphate + Sulfite + Oxidized thioredoxin in the cytosol. Phosphoadenylyl-sulfate reductase (thioredoxin) (EC 1.8.4.8), encoded by SEED_fig_6666666_289147_peg_1404 or SEED_fig_6666666_289147_peg_643 or SEED_fig_6666666_289147_peg_832.
- H2O + Adenosine 3',5'-bisphosphate -> AMP + Phosphate in the cytosol. 3',5'-bisphosphate nucleotidase (EC 3.1.3.7), encoded by SEED_fig_6666666_289147_peg_671 or SEED_fig_6666666_289147_peg_754.
- Glutaredoxin (reduced) + 3'-Phosphoadenylyl sulfate -> Glutaredoxin (oxidized) + 2 H+ + Adenosine 3',5'-bisphosphate + Sulfite in the cytosol. Phosphoadenylyl-sulfate reductase (glutaredoxin) (EC 1.8.4.8), encoded by SEED_fig_6666666_289147_peg_778.
- Acetyl-CoA + L-Serine <-> O-Acetyl-L-serine + CoA in the cytosol. Serine O-acetyltransferase (EC 2.3.1.30), encoded by SEED_fig_6666666_289147_peg_2481.
- O-Acetyl-L-serine + Hydrogen sulfide -> Acetate + L-Cysteine + H+ in the cytosol. Cysteine synthase (EC 2.5.1.65), encoded by SEED_fig_6666666_289147_peg_410.
- O-Acetyl-L-serine + Thiosulfate -> Acetate + S-Sulfo-L-cysteine in the cytosol. O-acetyl-L-serine sulfhydrylase (EC 2.5.1.47), encoded by SEED_fig_6666666_289147_peg_814.
- 2 Reduced glutathione + S-Sulfo-L-cysteine -> L-Cysteine + Oxidized glutathione + H+ + Sulfite in the cytosol. S-sulfo-L-cysteine sulfite lyase, no gene assigned.

Genes: SEED_fig_6666666_289147_peg_355, SEED_fig_6666666_289147_peg_1955, SEED_fig_6666666_289147_peg_2388, SEED_fig_6666666_289147_peg_3599, SEED_fig_6666666_289147_peg_671, SEED_fig_6666666_289147_peg_754, SEED_fig_6666666_289147_peg_410, SEED_fig_6666666_289147_peg_1404, SEED_fig_6666666_289147_peg_643, SEED_fig_6666666_289147_peg_832, SEED_fig_6666666_289147_peg_778, SEED_fig_6666666_289147_peg_1699, SEED_fig_6666666_289147_peg_2023, SEED_fig_6666666_289147_peg_2481, SEED_fig_6666666_289147_peg_814

Subsystem: Cysteine Metabolism